519441.6 (emmamglass/Bacterial_Pathogens_GENRE_Database): One carbon pool by folate
Organism: Streptobacillus moniliformis DSM 12112
11 reactions and 7 genes.
The model file names no subsystems; reactions are grouped by the subsystem or pathway that their identifiers have in BiGG, VMH, KEGG or MetaCyc, so a group may be only a fragment of its pathway.
Gene identifiers with a prefix, such as smf:Smon_0375, appear to be sequence matches in KEGG and can belong to other species.

reaction | equation | compartment | EC | gene rule | PMID
rxn35246_c: Methenyltetrahydrofolate Cyclohydrolase | 10-Formyltetrahydrofolate + H+ <=> 5-10-Methenyltetrahydrofolate + H2O | cytosol | 3.5.4.9 | smf:Smon_0375 | -
rxn32777_c: Methylenetetrahydrofolate Dehydrogenase (Nadp+) | NADPH + 5-10-Methenyltetrahydrofolate <=> 5-10-Methylenetetrahydrofolate + NADP | cytosol | 1.5.1.5 | smf:Smon_0375 | -
rxn35343_c: N2-Formyl-N1-(5-phospho-D-ribosyl)glycinamide formyltransferase | 2 H+ + Tetrahydrofolate + N-Formyl-GAR <=> H2O + 5-10-Methenyltetrahydrofolate + GAR | cytosol | 2.1.2.2 | smf:Smon_0052 | -
rxn12649_c: 5,6,7,8-Tetrahydrofolate:Nadp+ Oxidoreductase | Folate + 2 NADPH + 2 H+ <=> Tetrahydrofolate + 2 NADP | cytosol | 1.5.1.3 | smf:Smon_0989 | -
rxn30104_c: 5,6,7,8-tetrahydrofolate:NADP+ oxidoreductase | NADP + Tetrahydrofolate <=> NADPH + H+ + Dihydrofolate | cytosol | 1.5.1.3 | smf:Smon_0989 | -
rxn01601_c: Dihydrofolate:NAD+ oxidoreductase | Dihydrofolate + NAD <=> NADH + H+ + Folate | cytosol | 1.5.1.3 | smf:Smon_0989 | -
rxn14120_c: 5,6,7,8-Tetrahydrofolate:NAD+ oxidoreductase | 2 NAD + Tetrahydrofolate <=> 2 NADH + 2 H+ + Folate | cytosol | 1.5.1.3 | smf:Smon_0989 | -
rxn01602_c: Dihydrofolate:NADP+ oxidoreductase | NADP + Dihydrofolate <=> NADPH + H+ + Folate | cytosol | 1.5.1.3 | smf:Smon_0989 | -
rxn32434_c: 5,6,7,8-Tetrahydrofolate:NAD+ oxidoreductase | NADH + H+ + Dihydrofolate <=> NAD + Tetrahydrofolate | cytosol | 1.5.1.3 | smf:Smon_0989 | -
rxn30128_c: 10-Formyltetrahydrofolate:L-methionyl-tRNA N-formyltransferase | L-Methionyl-tRNA + 10-Formyltetrahydrofolate <=> N-Formylmethionyl-tRNA + H+ + Tetrahydrofolate | cytosol | 2.1.2.9 | smf:Smon_0373 or tmr:Tmar_0918 | -
rxn31923_c: Formate--Tetrahydrofolate Ligase | Formate + ATP + Tetrahydrofolate <=> ADP + Phosphate + 10-Formyltetrahydrofolate | cytosol | 6.3.4.3 | asac:ATHSA_0965 or smf:Smon_0269 | -